Cationic antimicrobial peptide (CAMP) resistance - Helicobacter pylori Puno120
KEGG pathway hep01503
Organism: Helicobacter pylori Puno120 (Prokaryotes > Bacteria > Campylobacterota > Helicobacter)
The steps and any description are KEGG's general ones. This genome's genes are matched to them by orthology.
Class: Human Diseases > Drug resistance: antimicrobial

[Interactions and regulation (reference wiring, genes placed by orthology)]
HPPN120_03000 [acrA] binds HPPN120_03005 [acrB].
The complex of HPPN120_03000 [acrA] + HPPN120_03005 [acrB] binds HPPN120_02995 [tolC]/HPPN120_07295 [tolC].
HPPN120_06775 [lpxA] activates KDO2-lipid A.

[Genes]
HPPN120_00110: lipid A phosphoethanolamine transferase [K03760; EC 2.7.8.43]
HPPN120_03820: N-acetylmuramoyl-L-alanine amidase [K01448; EC 3.5.1.28]
HPPN120_02175: protease DO [K04771; EC 3.4.21.107]
HPPN120_07035: peptidyl-prolylcis-transisomeraseB, cyclosporin-type rotamase [K03767; EC 5.2.1.8]
HPPN120_03000: membrane fusion protein of the hefABC efflux system HefB [K03585]
HPPN120_03005: cytoplasmic pump protein of the hefABC efflux system HefC [K18138]
HPPN120_02995: outer-membrane protein of the hefABC efflux system HefA [K12340]
HPPN120_07295: lipase-like protein [K12340]
HPPN120_06775: UDP-N-acetylglucosamine acyltransferase [K00677; EC 2.3.1.129]
